A KEGG organism pathway
Organism: Nocardioides sp. L-11A (Prokaryotes > Bacteria > Actinomycetota > Nocardioides)
The steps and any description are KEGG's general ones. This genome's genes are matched to them by orthology.

## Reaction sequence 1 (genes listed for only part of it)
(1) Decaprenol phosphate + UDP-N-acetyl-D-glucosamine => GlcNAc-pyrophosphoryldecaprenol. UDP-N-acetyl-D-glucosamine + Decaprenol phosphate <=> UMP + GlcNAc-pyrophosphoryldecaprenol (R12075, EC 2.7.8.35). Catalysed by UDP-GlcNAc:undecaprenyl-phosphate/decaprenyl-phosphate GlcNAc-1-phosphate transferase: QJ852_17155.
(2) GlcNAc-pyrophosphoryldecaprenol + dTDP-L-rhamnose => Rhamnosyl-N-acetyl-glucosaminyl-decaprenyl diphosphate. Reaction R12077. No gene is listed for this step.
(3) Rhamnosyl-N-acetyl-glucosaminyl-decaprenyl diphosphate + UDP-alpha-D-galactofuranose => Glycolipid 3. UDP-alpha-D-galactofuranose + Rhamnosyl-N-acetyl-glucosaminyl-decaprenyl diphosphate <=> UDP + Glycolipid 3 (R12078, EC 2.4.1.287). Catalysed by rhamnopyranosyl-N-acetylglucosaminyl-diphospho-decaprenol beta-1,3/1,4-galactofuranosyltransferase: QJ852_08340, QJ852_08345.
(4) Glycolipid 3 => Glycolipid 4. UDP-alpha-D-galactofuranose + Glycolipid 3 <=> UDP + Glycolipid 4 (R12079, EC 2.4.1.287). Catalysed by rhamnopyranosyl-N-acetylglucosaminyl-diphospho-decaprenol beta-1,3/1,4-galactofuranosyltransferase: QJ852_08340, QJ852_08345.
(5) Glycolipid 4 => Glycolipid 5. UDP-alpha-D-galactofuranose + Glycolipid 4 <=> UDP + Glycolipid 5 (R12080, EC 2.4.1.288). Catalysed by galactofuranosylgalactofuranosylrhamnosyl-N-acetylglucosaminyl-diphospho-decaprenol beta-1,5/1,6-galactofuranosyltransferase: QJ852_08360.

Name of this pathway: Arabinogalactan biosynthesis - Mycobacterium - Nocardioides sp. L-11A
KEGG pathway nocd00572
Class: Metabolism > Glycan biosynthesis and metabolism

Just like lipoarabinomannan (map00571), arabinogalactan (AG) is a major heteropolysaccharide found on the mycobacterium cell wall. AG consists of a linear galactan chain of galactofuranosyl (Galf) residues covalently connected to peptidoglycan (PG), with branches of three similar arabinan chains comprising arabinofuranosyl (Araf) residues. The non-reducing ends of arabinans are often covalently attached to the long fatty acids of mycolic acids. Thus, the covalently linked network of PG and mycolylated AG, termed the mycolyl-arabinogalactan-peptidoglycan (mAGP) complex, forms an exceptionally robust cell wall and provides a permeability barrier to antibiotics.
